Exchange and demand reactions in an organism or community that the file does not name
Subsystem of iJL208 with inactive CHTNDAe (jclachance/iJL208), a genome-scale metabolic model of an organism or community that the file does not name. It holds 2 reactions.

Boundary reactions, cytosol, closed by default: magnesium.

Boundary reactions, extracellular space, leaves the system: Maltose.